Nitrotoluene degradation - Methanobacterium sp. ERen5
KEGG pathway meer00633
Organism: Methanobacterium sp. ERen5 (Prokaryotes > Archaea > Methanobacteriota > Methanobacterium)
Genes are placed on KEGG's reference pathway by orthology. The organism may not use every step.
Class: Metabolism > Xenobiotics biodegradation and metabolism

[Reactions]
2,4-Diamino-6-nitrotoluene <=> 2,4-Diamino-6-hydroxylaminotoluene (R08034, EC 1.2.7.1). Catalysed by pyruvate ferredoxin oxidoreductase alpha subunit: porA (NKF70_04500); pyruvate ferredoxin oxidoreductase beta subunit: porB (NKF70_04505); pyruvate ferredoxin oxidoreductase delta subunit: porD (NKF70_04495); pyruvate ferredoxin oxidoreductase gamma subunit: porC (NKF70_04490); anaerobic carbon-monoxide dehydrogenase iron sulfur subunit: NKF70_04510, NKF70_04515.
